AGORA2 Staphylococcus aureus subsp aureus GR1: Transport, extracellular (part 1 of 2)
Organism: Staphylococcus aureus subsp aureus GR1
183 reactions and 152 genes.

reaction | equation | compartment | EC | gene rule | PMID
2-Oxobutanoate transport via proton symport, reversible | 2-Oxobutanoate [extracellular space] + proton [extracellular space] <-> 2-Oxobutanoate [cytosol] + proton [cytosol] | several | - | - | -
Acetaldehyde Reversible Transport | Acetaldehyde [extracellular space] <-> Acetaldehyde [cytosol] | several | - | - | -
N-Acetyl-D-glucosamine transport via PEP:Pyr PTS | N-acetyl-D-glucosamine [extracellular space] + Phosphoenolpyruvate [cytosol] -> N-acetyl-D-glucosamine 6-phosphate(2-) [cytosol] + Pyruvate [cytosol] | several | 2.7.1.69 | OOK_RS0103565 and unknown gene and (OOK_RS0110345 or OOK_RS0104440) and (OOK_RS0110345 or OOK_RS0104440) | -
N-acetylneuraminic acid uptake via ABC transporter | N-acetylneuraminate [extracellular space] + ATP [cytosol] + Water [cytosol] -> N-acetylneuraminate [cytosol] + ADP [cytosol] + proton [cytosol] + hydrogenphosphate [cytosol] | several | - | - | -
R acetoin diffusion | (R)-Acetoin [extracellular space] <-> (R)-Acetoin [cytosol] | several | - | - | -
acetate transporter | Acetate [extracellular space] <-> Acetate [cytosol] | several | - | - | -
Adenosine Transport Cnt3 | Adenosine [extracellular space] + proton [extracellular space] <-> Adenosine [cytosol] + proton [cytosol] | several | - | OOK_RS0113955 | -
2-oxoglutarate reversible transport via symport | 2-Oxoglutarate [extracellular space] + proton [extracellular space] <-> 2-Oxoglutarate [cytosol] + proton [cytosol] | several | - | OOK_RS0106690 | -
L-alanyl-L-aspartate transport via ABC system | L-alanyl-L-aspartate [extracellular space] + ATP [cytosol] + Water [cytosol] -> ADP [cytosol] + L-alanyl-L-aspartate [cytosol] + proton [cytosol] + hydrogenphosphate [cytosol] | several | - | (OOK_RS0103055 or OOK_RS0103075) or (OOK_RS0103085 or OOK_RS0103045) or (OOK_RS0103070 or OOK_RS0103050) or OOK_RS0111325 or (OOK_RS0110190 or OOK_RS0103065 or OOK_RS0103060) | -
L-alanyl-L-glutamine transport via ABC system | L-alanyl-L-glutamine [extracellular space] + ATP [cytosol] + Water [cytosol] -> ADP [cytosol] + L-alanyl-L-glutamine [cytosol] + proton [cytosol] + hydrogenphosphate [cytosol] | several | - | (OOK_RS0103055 or OOK_RS0103075) or (OOK_RS0103085 or OOK_RS0103045) or (OOK_RS0103050 or OOK_RS0103070) or OOK_RS0111325 or (OOK_RS0110190 or OOK_RS0103060 or OOK_RS0103065) | -
L-alanyl-L-glutamate transport via ABC system | L-alanyl-L-glutamate [extracellular space] + ATP [cytosol] + Water [cytosol] -> ADP [cytosol] + L-alanyl-L-glutamate [cytosol] + proton [cytosol] + hydrogenphosphate [cytosol] | several | - | (OOK_RS0103055 or OOK_RS0103075) or (OOK_RS0103085 or OOK_RS0103045) or (OOK_RS0103050 or OOK_RS0103070) or OOK_RS0111325 or (OOK_RS0110190 or OOK_RS0103060 or OOK_RS0103065) | -
L-alanylglycine transport via ABC system | L-alanylglycine [extracellular space] + ATP [cytosol] + Water [cytosol] -> ADP [cytosol] + L-alanylglycine [cytosol] + proton [cytosol] + hydrogenphosphate [cytosol] | several | - | (OOK_RS0103055 or OOK_RS0103075) or (OOK_RS0103085 or OOK_RS0103045) or (OOK_RS0103070 or OOK_RS0103050) or OOK_RS0111325 or (OOK_RS0103065 or OOK_RS0103060 or OOK_RS0110190) | -
L-alanyl-L-histidine transport via ABC system | L-alanyl-L-histidine [extracellular space] + ATP [cytosol] + Water [cytosol] -> ADP [cytosol] + L-alanyl-L-histidine [cytosol] + proton [cytosol] + hydrogenphosphate [cytosol] | several | - | (OOK_RS0103075 or OOK_RS0103055) or (OOK_RS0103085 or OOK_RS0103045) or (OOK_RS0103070 or OOK_RS0103050) or OOK_RS0111325 or (OOK_RS0103065 or OOK_RS0103060 or OOK_RS0110190) | -
L-alanyl-L-leucine transport via ABC system | L-alanyl-L-leucine [extracellular space] + ATP [cytosol] + Water [cytosol] -> ADP [cytosol] + L-alanyl-L-leucine [cytosol] + proton [cytosol] + hydrogenphosphate [cytosol] | several | - | (OOK_RS0103055 or OOK_RS0103075) or (OOK_RS0103045 or OOK_RS0103085) or (OOK_RS0103070 or OOK_RS0103050) or OOK_RS0111325 or (OOK_RS0110190 or OOK_RS0103065 or OOK_RS0103060) | -
Transport of Alanine via Pat4 | L-alanine [extracellular space] <-> L-alanine [cytosol] | several | - | 1144272.3.824.peg or 1144272.3.1241.peg | -
L-alanyl-L-threonine transport via ABC system | L-alanyl-L-threonine [extracellular space] + ATP [cytosol] + Water [cytosol] -> ADP [cytosol] + L-alanyl-L-threonine [cytosol] + proton [cytosol] + hydrogenphosphate [cytosol] | several | - | (OOK_RS0103055 or OOK_RS0103075) or (OOK_RS0103085 or OOK_RS0103045) or (OOK_RS0103070 or OOK_RS0103050) or OOK_RS0111325 or (OOK_RS0110190 or OOK_RS0103065 or OOK_RS0103060) | -
L-alanine transport in via proton symport | L-alanine [extracellular space] + proton [extracellular space] -> L-alanine [cytosol] + proton [cytosol] | several | - | OOK_RS0102925 | -
Alanine-Sodium Symporter | L-alanine [extracellular space] + Sodium [extracellular space] -> L-alanine [cytosol] + Sodium [cytosol] | several | - | OOK_RS0103170 | -
arbutin transport via PEP:Pyr PTS | Arbutin [extracellular space] + Phosphoenolpyruvate [cytosol] -> Arbutin 6-phosphate [cytosol] + Pyruvate [cytosol] | several | - | unknown gene and OOK_RS0103565 and unknown genes | -
L-arabinose transport via ABC system | L-arabinose [extracellular space] + ATP [cytosol] + Water [cytosol] -> ADP [cytosol] + L-arabinose [cytosol] + proton [cytosol] + hydrogenphosphate [cytosol] | several | 3.6.3.17 | OOK_RS0110060 | -
arsenobetaine transport in via ABC system | Arsenobetaine [extracellular space] + ATP [cytosol] + Water [cytosol] -> ADP [cytosol] + Arsenobetaine [cytosol] + proton [cytosol] + hydrogenphosphate [cytosol] | several | - | unknown gene and OOK_RS0101360 and unknown gene | -
arsenobetaine transport in via proton symport | Arsenobetaine [extracellular space] + proton [extracellular space] <-> Arsenobetaine [cytosol] + proton [cytosol] | several | - | OOK_RS0107850 or OOK_RS0113160 | -
arsenite transport via diffusion | arsenite [extracellular space] <-> arsenite [cytosol] | several | - | OOK_RS0111020 | -
Arsenate transport via permease | arsenate [extracellular space] <-> arsenate [cytosol] | several | - | OOK_RS0111020 | -
L-aspartate reversible transport via proton symport | L-aspartate [extracellular space] + proton [extracellular space] <-> L-aspartate [cytosol] + proton [cytosol] | several | - | OOK_RS0107140 | -
Biotin transport via ABC system | ATP [cytosol] + Biotin [extracellular space] + Water [cytosol] -> ADP [cytosol] + Biotin [cytosol] + proton [cytosol] + hydrogenphosphate [cytosol] | several | - | 1144272.3.2482_16.peg | -
Benzamide transport via proton symport | Benzamide [extracellular space] + proton [extracellular space] <-> Benzamide [cytosol] + proton [cytosol] | several | - | - | -
beta-glucuronidase reaction product export Benzoate | benzoate [cytosol] -> benzoate [extracellular space] | several | - | - | -
Calcium transport via proton antiport, irreversible | calcium(2+) [extracellular space] + proton [cytosol] -> calcium(2+) [cytosol] + proton [extracellular space] | several | - | - | -
cadmium transport out via ABC system | ATP [cytosol] + Cadmium [cytosol] + Water [cytosol] -> ADP [cytosol] + Cadmium [extracellular space] + proton [cytosol] + hydrogenphosphate [cytosol] | several | 3.6.3.3, 3.6.3.46 | OOK_RS0102370 | -
L-cysteinylglycine transport via ABC system | ATP [cytosol] + L-cysteinylglycine [extracellular space] + Water [cytosol] -> ADP [cytosol] + L-cysteinylglycine [cytosol] + proton [cytosol] + hydrogenphosphate [cytosol] | several | - | (OOK_RS0103075 or OOK_RS0103055) or (OOK_RS0103045 or OOK_RS0103085) or (OOK_RS0103050 or OOK_RS0103070) or OOK_RS0111325 or (OOK_RS0103065 or OOK_RS0103060 or OOK_RS0110190) | -
choline transport via ABC system | ATP [cytosol] + Choline [extracellular space] + Water [cytosol] -> ADP [cytosol] + Choline [cytosol] + proton [cytosol] + hydrogenphosphate [cytosol] | several | - | (OOK_RS0106765 and OOK_RS0106770 and OOK_RS0106775 and OOK_RS0106760) or OOK_RS0101365 | -
choline transport via proton symport, reversible | Choline [extracellular space] + proton [extracellular space] <-> Choline [cytosol] + proton [cytosol] | several | - | OOK_RS0102070 | -
Choline ABC transport | ATP [cytosol] + Choline sulfate [extracellular space] + Water [cytosol] -> ADP [cytosol] + Choline sulfate [cytosol] + proton [cytosol] + hydrogenphosphate [cytosol] | several | - | OOK_RS0106765 and OOK_RS0106770 and OOK_RS0106775 and OOK_RS0106760 | -
CO2 Transporter via Diffusion | Carbon dioxide [extracellular space] <-> Carbon dioxide [cytosol] | several | - | - | -
cobalt transport in/out via permease (no H+) | Co2+ [cytosol] <-> Co2+ [extracellular space] | several | - | OOK_RS0107330 or OOK_RS0107170 | -
L-carnitine transport via ABC system | ATP [cytosol] + L-Carnitine [extracellular space] + Water [cytosol] -> ADP [cytosol] + L-Carnitine [cytosol] + proton [cytosol] + hydrogenphosphate [cytosol] | several | - | OOK_RS0106765 and OOK_RS0106770 and OOK_RS0106775 and OOK_RS0106760 | -
Crotono-betaine ABC transport | ATP [cytosol] + crotonobetaine [extracellular space] + Water [cytosol] -> ADP [cytosol] + crotonobetaine [cytosol] + proton [cytosol] + hydrogenphosphate [cytosol] | several | - | OOK_RS0101360 and unknown genes | -
L-cysteine transport via ABC system | ATP [cytosol] + L-cysteine [extracellular space] + Water [cytosol] -> ADP [cytosol] + L-cysteine [cytosol] + proton [cytosol] + hydrogenphosphate [cytosol] | several | 3.6.3.21 | 1144272.3.1265_19.peg | -
cytidine transport in via proton symport | Cytidine [extracellular space] + proton [extracellular space] -> Cytidine [cytosol] + proton [cytosol] | several | - | OOK_RS0113955 | -
Cytidine Transport in via Sodium Symport | Cytidine [extracellular space] + Sodium [extracellular space] -> Cytidine [cytosol] + Sodium [cytosol] | several | - | OOK_RS0112290 | -
diacetyl transport out via proton antiport | Diacetyl [cytosol] + proton [extracellular space] -> Diacetyl [extracellular space] + proton [cytosol] | several | - | - | -
deoxyadenosine transport in via proton symport reversible | 2-deoxyadenosine [extracellular space] + proton [extracellular space] <-> 2-deoxyadenosine [cytosol] + proton [cytosol] | several | - | unknown gene and OOK_RS0113955 | -
D-Alanine Transport via Proton Symport | D-alanine [extracellular space] + proton [extracellular space] <-> D-alanine [cytosol] + proton [cytosol] | several | - | (OOK_RS0104595 or OOK_RS0106825) or OOK_RS0102925 or ((OOK_RS0106825 or OOK_RS0104595) and unknown gene) | -
deoxycytidine transport in via proton symport reversible | Deoxycytidine [extracellular space] + proton [extracellular space] <-> Deoxycytidine [cytosol] + proton [cytosol] | several | - | OOK_RS0113955 | -
Gemcitabine (2,2-difluorodeoxycytidine) Purine nucleoside ABC transporter | ATP [cytosol] + Gemcitabine [extracellular space] + Water [cytosol] -> ADP [cytosol] + Gemcitabine [cytosol] + proton [cytosol] + hydrogenphosphate [cytosol] | several | - | - | -
2,2-Difluorodeoxyuridine export | 2,2-Difluorodeoxyuridine [cytosol] -> 2,2-Difluorodeoxyuridine [extracellular space] | several | - | - | -
deoxyguanosine transport in via proton symport | Deoxyguanosine [extracellular space] + proton [extracellular space] -> Deoxyguanosine [cytosol] + proton [cytosol] | several | - | OOK_RS0113955 | -
deoxyinosine transport in via proton symport | Deoxyinosine [extracellular space] + proton [extracellular space] -> Deoxyinosine [cytosol] + proton [cytosol] | several | - | OOK_RS0113955 | -
Deoxyribose transport via ABC system | ATP [cytosol] + 2-deoxy-D-ribose [extracellular space] + Water [cytosol] -> ADP [cytosol] + 2-deoxy-D-ribose [cytosol] + proton [cytosol] + hydrogenphosphate [cytosol] | several | - | unknown genes and OOK_RS0110375 | -
d_Serine transport via proton symport | proton [extracellular space] + D-serine [extracellular space] <-> proton [cytosol] + D-serine [cytosol] | several | - | OOK_RS0106825 or OOK_RS0104595 | -
deoxyuridine transport in via proton symport | Deoxyuridine [extracellular space] + proton [extracellular space] -> Deoxyuridine [cytosol] + proton [cytosol] | several | - | OOK_RS0113955 | -
D-Lactate Transport via Proton Symport | proton [extracellular space] + D-lactate [extracellular space] <-> proton [cytosol] + D-lactate [cytosol] | several | - | - | -
ethanol reversible transport via proton symport | Ethanol [extracellular space] + proton [extracellular space] <-> Ethanol [cytosol] + proton [cytosol] | several | - | - | -
Fucose 1-phosphate transport via phosphate antiport | L-Fucose 1-phosphate [extracellular space] + 2 hydrogenphosphate [cytosol] <-> L-Fucose 1-phosphate [cytosol] + 2 hydrogenphosphate [extracellular space] | several | - | OOK_RS0110100 | -
iron (II) transport via ABC system | ATP [cytosol] + Fe2+ [extracellular space] + Water [cytosol] -> ADP [cytosol] + Fe2+ [cytosol] + proton [cytosol] + hydrogenphosphate [cytosol] | several | - | OOK_RS0102240 or OOK_RS0102410 | -
iron (III) transport via ABC system | ATP [cytosol] + Fe3+ [extracellular space] + Water [cytosol] -> ADP [cytosol] + Fe3+ [cytosol] + proton [cytosol] + hydrogenphosphate [cytosol] | several | 3.6.3.30 | - | -
iron III transport | Fe3+ [extracellular space] -> Fe3+ [cytosol] | several | - | OOK_RS0112135 and OOK_RS0112130 | -
Ferrichrome transport via ABC module | ATP [cytosol] + Ferrichrome [extracellular space] + Water [cytosol] -> ADP [cytosol] + Ferrichrome [cytosol] + proton [cytosol] + hydrogenphosphate [cytosol] | several | - | (OOK_RS0101445 and OOK_RS0101440 and (OOK_RS0101435 or OOK_RS0101430)) or unknown genes and OOK_RS0100970 and unknown gene) or (OOK_RS0113110 and OOK_RS0113105) or (OOK_RS0110960 or OOK_RS0113115 or OOK_RS0103325) | -
iron (III) dicitrate transport via ABC system | ATP [cytosol] + 2 Citrate [extracellular space] + Fe3+ [extracellular space] + Water [cytosol] -> ADP [cytosol] + 2 Citrate [cytosol] + Fe3+ [cytosol] + proton [cytosol] + hydrogenphosphate [cytosol] | several | - | OOK_RS0100785 | -
Folate Transport by ABCa11 | ATP [cytosol] + Folate [cytosol] + Water [cytosol] -> ADP [cytosol] + Folate [extracellular space] + proton [cytosol] + hydrogenphosphate [cytosol] | several | - | 1144272.3.2420_26.peg or 1144272.3.2421_27.peg or 1144272.3.2422_27.peg | -
formate transport in via proton symport | Formate [extracellular space] + proton [extracellular space] <-> Formate [cytosol] + proton [cytosol] | several | - | OOK_RS0107045 or OOK_RS0112335 | -
D-fructose transport via PEP:Pyr PTS | D-Fructose [extracellular space] + Phosphoenolpyruvate [cytosol] -> D-Fructose 1-phosphate [cytosol] + Pyruvate [cytosol] | several | - | OOK_RS0101240 and unknown gene and OOK_RS0103565 and OOK_RS0101240 and OOK_RS0101240 | -
Glucose-6-phosphate transport via phosphate antiport | D-Glucose 6-phosphate [extracellular space] + 2 hydrogenphosphate [cytosol] -> D-Glucose 6-phosphate [cytosol] + 2 hydrogenphosphate [extracellular space] | several | - | OOK_RS0110100 | -
Galactitol transport via PEP:Pyr PTS | galactitol [extracellular space] + Phosphoenolpyruvate [cytosol] -> Galactitol 1-phosphate [cytosol] + Pyruvate [cytosol] | several | - | OOK_RS0110245 and OOK_RS0110255 and OOK_RS0110250 and unknown gene and OOK_RS0103565 | -
D-galactose transport via ABC system | ATP [cytosol] + D-Galactose [extracellular space] + Water [cytosol] -> ADP [cytosol] + D-Galactose [cytosol] + proton [cytosol] + hydrogenphosphate [cytosol] | several | 3.6.3.17 | - | -
D-glucosamine transport via PEP:Pyr PTS | D-Glucosamine [extracellular space] + Phosphoenolpyruvate [cytosol] -> D-Glucosamine 6-phosphate [cytosol] + Pyruvate [cytosol] | several | - | OOK_RS0103565 and unknown gene | -
gbbtn[c] ABC transport | ATP [cytosol] + gamma-butyrobetaine [extracellular space] + Water [cytosol] -> ADP [cytosol] + gamma-butyrobetaine [cytosol] + proton [cytosol] + hydrogenphosphate [cytosol] | several | - | OOK_RS0101360 and unknown genes | -
D-gluconate transport via proton symport, reversible | D-gluconate [extracellular space] + proton [extracellular space] <-> D-gluconate [cytosol] + proton [cytosol] | several | - | OOK_RS0114410 | -
D-glucose transport via ABC system | ATP [cytosol] + D-glucose [extracellular space] + Water [cytosol] -> ADP [cytosol] + D-glucose [cytosol] + proton [cytosol] + hydrogenphosphate [cytosol] | several | 3.6.3.17 | OOK_RS0110060 | -
D-glucose transport via PEP:Pyr PTS | D-glucose [extracellular space] + Phosphoenolpyruvate [cytosol] -> D-Glucose 6-phosphate [cytosol] + Pyruvate [cytosol] | several | - | ((OOK_RS0109970 or OOK_RS0102470) and (OOK_RS0102575 or OOK_RS0109970 or OOK_RS0102470) and (OOK_RS0102470 or OOK_RS0109970)) or ((OOK_RS0109970 or OOK_RS0102470) and (OOK_RS0109970 or OOK_RS0102470 or OOK_RS0102575) and (OOK_RS0109970 or OOK_RS0102470) and OOK_RS0103565 and unknown gene) or (OOK_RS0110225 and OOK_RS0110225) | -
L-glutamine transport via ABC system | ATP [cytosol] + L-glutamine [extracellular space] + Water [cytosol] -> ADP [cytosol] + L-glutamine [cytosol] + proton [cytosol] + hydrogenphosphate [cytosol] | several | 3.6.3.21 | 1144272.3.81_24.peg | -
L-glutamate transport via ABC system | ATP [cytosol] + L-glutamate [extracellular space] + Water [cytosol] -> ADP [cytosol] + L-glutamate [cytosol] + proton [cytosol] + hydrogenphosphate [cytosol] | several | 3.6.3.21 | OOK_RS0100485 | -
L-glutamate transport via proton symport, reversible | L-glutamate [extracellular space] + proton [extracellular space] <-> L-glutamate [cytosol] + proton [cytosol] | several | - | OOK_RS0107140 | -
Glycyl-L-asparagine transport via ABC system | ATP [cytosol] + Glycyl-L-asparagine [extracellular space] + Water [cytosol] -> ADP [cytosol] + Glycyl-L-asparagine [cytosol] + proton [cytosol] + hydrogenphosphate [cytosol] | several | - | (OOK_RS0103075 or OOK_RS0103055) or (OOK_RS0103085 or OOK_RS0103045) or (OOK_RS0103050 or OOK_RS0103070) or OOK_RS0111325 or (OOK_RS0110190 or OOK_RS0103065 or OOK_RS0103060) | -
Glycyl-L-aspartate transport via ABC system | ATP [cytosol] + Glycyl-L-aspartate [extracellular space] + Water [cytosol] -> ADP [cytosol] + Glycyl-L-aspartate [cytosol] + proton [cytosol] + hydrogenphosphate [cytosol] | several | - | (OOK_RS0103075 or OOK_RS0103055) or (OOK_RS0103085 or OOK_RS0103045) or (OOK_RS0103050 or OOK_RS0103070) or OOK_RS0111325 or (OOK_RS0110190 or OOK_RS0103065 or OOK_RS0103060) | -
Glycine betaine transport via ABC system | ATP [cytosol] + glycine betaine [extracellular space] + Water [cytosol] -> ADP [cytosol] + glycine betaine [cytosol] + proton [cytosol] + hydrogenphosphate [cytosol] | several | - | unknown genes and OOK_RS0101360) or OOK_RS0101360 | -
Glycine betaine transport via proton symport, reversible | glycine betaine [extracellular space] + proton [extracellular space] <-> glycine betaine [cytosol] + proton [cytosol] | several | - | OOK_RS0113160 or OOK_RS0107850 | -
glycerol-3-phosphate transport in via proton symport irreversible | Glycerol 3-phosphate [extracellular space] + proton [extracellular space] -> Glycerol 3-phosphate [cytosol] + proton [cytosol] | several | - | OOK_RS0112170 | -
Gly-Cys ABC transporter | ATP [cytosol] + Gly-Cys [extracellular space] + Water [cytosol] -> ADP [cytosol] + Gly-Cys [cytosol] + proton [cytosol] + hydrogenphosphate [cytosol] | several | - | (OOK_RS0103075 or OOK_RS0103055) or (OOK_RS0103045 or OOK_RS0103085) or (OOK_RS0103050 or OOK_RS0103070) or OOK_RS0111325 or (OOK_RS0103060 or OOK_RS0103065 or OOK_RS0110190) | -
Glycerol Transport via Channel | Glycerol [cytosol] <-> Glycerol [extracellular space] | several | - | OOK_RS0108180 | -
Glycyl-L-glutamine transport via ABC system | ATP [cytosol] + Glycyl-L-glutamine [extracellular space] + Water [cytosol] -> ADP [cytosol] + Glycyl-L-glutamine [cytosol] + proton [cytosol] + hydrogenphosphate [cytosol] | several | - | (OOK_RS0103075 or OOK_RS0103055) or (OOK_RS0103045 or OOK_RS0103085) or (OOK_RS0103050 or OOK_RS0103070) or OOK_RS0111325 or (OOK_RS0103060 or OOK_RS0103065 or OOK_RS0110190) | -
Glycyl-L-glutamate transport via ABC system | ATP [cytosol] + Glycyl-L-glutamate [extracellular space] + Water [cytosol] -> ADP [cytosol] + Glycyl-L-glutamate [cytosol] + proton [cytosol] + hydrogenphosphate [cytosol] | several | - | (OOK_RS0103075 or OOK_RS0103055) or (OOK_RS0103085 or OOK_RS0103045) or (OOK_RS0103050 or OOK_RS0103070) or OOK_RS0111325 or (OOK_RS0110190 or OOK_RS0103060 or OOK_RS0103065) | -
Transport of Glycylleucine by the Apical Pept1 Amino Acid Transporters | Glycylleucine [extracellular space] + proton [extracellular space] -> Glycylleucine [cytosol] + proton [cytosol] | several | - | (OOK_RS0103055 or OOK_RS0103075) or (OOK_RS0103085 or OOK_RS0103045) or (OOK_RS0103050 or OOK_RS0103070) or OOK_RS0111325 or (OOK_RS0110190 or OOK_RS0103065 or OOK_RS0103060) | -
Glycyl-L-methionine transport via ABC system | ATP [cytosol] + Glycyl-L-methionine [extracellular space] + Water [cytosol] -> ADP [cytosol] + Glycyl-L-methionine [cytosol] + proton [cytosol] + hydrogenphosphate [cytosol] | several | - | (OOK_RS0103055 or OOK_RS0103075) or (OOK_RS0103045 or OOK_RS0103085) or (OOK_RS0103050 or OOK_RS0103070) or OOK_RS0111325 or (OOK_RS0110190 or OOK_RS0103060 or OOK_RS0103065) | -
Glycyl-L-phenylalanine transport via ABC system | ATP [cytosol] + Glycylphenylalanine [extracellular space] + Water [cytosol] -> ADP [cytosol] + Glycylphenylalanine [cytosol] + proton [cytosol] + hydrogenphosphate [cytosol] | several | - | (OOK_RS0103055 or OOK_RS0103075) or (OOK_RS0103085 or OOK_RS0103045) or (OOK_RS0103050 or OOK_RS0103070) or OOK_RS0111325 or (OOK_RS0103065 or OOK_RS0103060 or OOK_RS0110190) | -